B_uniformis_HM_715 (behzadk/ParaGEM): Cell Envelope Biosynthesis
Organism: an organism or community that the file does not name
123 reactions and 41 genes.
The model file names no subsystems; reactions are grouped by the subsystem or pathway that their identifiers have in BiGG, VMH, KEGG or MetaCyc, so a group may be only a fragment of its pathway.

- Acetoacetyl-ACP + H+ + Nicotinamide adenine dinucleotide phosphate - reduced ⇌ (3R)-3-Hydroxyacyl-[acyl-carrier protein] + Nicotinamide adenine dinucleotide phosphate in the cytosol. 3-oxoacyl-[acyl-carrier-protein] reductase (n-C4:0) (EC 1.1.1.100), encoded by EIY72424_1 or EIY75921_1 or EIY81728_1.
- (3R)-3-Hydroxyacyl-[acyl-carrier protein] → But-2-enoyl-[acyl-carrier protein] + H2O in the cytosol. 3-hydroxyacyl-[acyl-carrier-protein] dehydratase (n-C4:0) (EC 4.2.1.58), no gene assigned.
- But-2-enoyl-[acyl-carrier protein] + H+ + Nicotinamide adenine dinucleotide - reduced → Butyryl-ACP (n-C4:0ACP) + Nicotinamide adenine dinucleotide in the cytosol. Enoyl-[acyl-carrier-protein] reductase (NADH) (n-C4:0) (EC 2.3.1.-), encoded by EIY74677_1 or EIY81687_1.
- Butyryl-ACP (n-C4:0ACP) + H+ + Malonyl-[acyl-carrier protein] → 3-Oxohexanoyl-[acyl-carrier protein] + Acyl carrier protein + CO2 in the cytosol. 3-oxoacyl-[acyl-carrier-protein] synthase (n-C6:0) (EC 2.3.1.86), encoded by EIY78159_1 or EIY79249_1.
- 3-Oxohexanoyl-[acyl-carrier protein] + H+ + Nicotinamide adenine dinucleotide phosphate - reduced ⇌ (R)-3-Hydroxyhexanoyl-[acyl-carrier protein] + Nicotinamide adenine dinucleotide phosphate in the cytosol. 3-oxoacyl-[acyl-carrier-protein] reductase (n-C6:0) (EC 2.3.1.86), encoded by EIY72424_1 or EIY75921_1 or EIY81728_1.
- (R)-3-Hydroxyhexanoyl-[acyl-carrier protein] → H2O + Trans-Hex-2-enoyl-[acyl-carrier protein] in the cytosol. 3-hydroxyacyl-[acyl-carrier-protein] dehydratase (n-C6:0) (EC 4.2.1.59), no gene assigned.
- H+ + Nicotinamide adenine dinucleotide - reduced + Trans-Hex-2-enoyl-[acyl-carrier protein] → Hexanoyl-ACP (n-C6:0ACP) + Nicotinamide adenine dinucleotide in the cytosol. Enoyl-[acyl-carrier-protein] reductase (NADH) (n-C6:0) (EC 2.3.1.-), encoded by EIY74677_1 or EIY81687_1.
- H+ + Hexanoyl-ACP (n-C6:0ACP) + Malonyl-[acyl-carrier protein] → 3-Oxooctanoyl-[acyl-carrier protein] + Acyl carrier protein + CO2 in the cytosol. 3-oxoacyl-[acyl-carrier-protein] synthase (n-C8:0) (EC 2.3.1.86), encoded by EIY78159_1 or EIY79249_1.
- 3-Oxooctanoyl-[acyl-carrier protein] + H+ + Nicotinamide adenine dinucleotide phosphate - reduced ⇌ (R)-3-Hydroxyoctanoyl-[acyl-carrier protein] + Nicotinamide adenine dinucleotide phosphate in the cytosol. 3-oxoacyl-[acyl-carrier-protein] reductase (n-C8:0) (EC 2.3.1.86), encoded by EIY72424_1 or EIY75921_1 or EIY81728_1.
- (R)-3-Hydroxyoctanoyl-[acyl-carrier protein] → H2O + Trans-Oct-2-enoyl-[acyl-carrier protein] in the cytosol. 3-hydroxyacyl-[acyl-carrier-protein] dehydratase (n-C8:0) (EC 4.2.1.59), no gene assigned.
- H+ + Nicotinamide adenine dinucleotide - reduced + Trans-Oct-2-enoyl-[acyl-carrier protein] → Nicotinamide adenine dinucleotide + Octanoyl-ACP (n-C8:0ACP) in the cytosol. Enoyl-[acyl-carrier-protein] reductase (NADH) (n-C8:0) (EC 2.3.1.-), encoded by EIY74677_1 or EIY81687_1.
- H+ + Malonyl-[acyl-carrier protein] + Octanoyl-ACP (n-C8:0ACP) → 3-Oxodecanoyl-[acyl-carrier protein] + Acyl carrier protein + CO2 in the cytosol. 3-oxoacyl-[acyl-carrier-protein] synthase (n-C10:0) (EC 2.3.1.86), encoded by EIY78159_1 or EIY79249_1.
- 3-Oxodecanoyl-[acyl-carrier protein] + H+ + Nicotinamide adenine dinucleotide phosphate - reduced ⇌ (R)-3-Hydroxydecanoyl-[acyl-carrier protein] + Nicotinamide adenine dinucleotide phosphate in the cytosol. 3-oxoacyl-[acyl-carrier-protein] reductase (n-C10:0) (EC 2.3.1.86), encoded by EIY72424_1 or EIY75921_1 or EIY81728_1.
- (R)-3-Hydroxydecanoyl-[acyl-carrier protein] → H2O + Trans-Dec-2-enoyl-[acyl-carrier protein] in the cytosol. 3-hydroxyacyl-[acyl-carrier-protein] dehydratase (n-C10:0) (EC 4.2.1.59), no gene assigned.
- H+ + Nicotinamide adenine dinucleotide - reduced + Trans-Dec-2-enoyl-[acyl-carrier protein] → Decanoyl-ACP (n-C10:0ACP) + Nicotinamide adenine dinucleotide in the cytosol. Enoyl-[acyl-carrier-protein] reductase (NADH) (n-C10:0) (EC 2.3.1.-), encoded by EIY74677_1 or EIY81687_1.
- Decanoyl-ACP (n-C10:0ACP) + H+ + Malonyl-[acyl-carrier protein] → 3-Oxododecanoyl-[acyl-carrier protein] + Acyl carrier protein + CO2 in the cytosol. 3-oxoacyl-[acyl-carrier-protein] synthase (n-C12:0) (EC 2.3.1.86), encoded by EIY78159_1 or EIY79249_1.
- 3-Oxododecanoyl-[acyl-carrier protein] + H+ + Nicotinamide adenine dinucleotide phosphate - reduced ⇌ (R)-3-Hydroxydodecanoyl-[acyl-carrier protein] + Nicotinamide adenine dinucleotide phosphate in the cytosol. 3-oxoacyl-[acyl-carrier-protein] reductase (n-C12:0) (EC 2.3.1.86), encoded by EIY72424_1 or EIY75921_1 or EIY81728_1.
- (R)-3-Hydroxydodecanoyl-[acyl-carrier protein] → H2O + Trans-Dodec-2-enoyl-[acyl-carrier protein] in the cytosol. 3-hydroxyacyl-[acyl-carrier-protein] dehydratase (n-C12:0) (EC 4.2.1.59), no gene assigned.
- H+ + Nicotinamide adenine dinucleotide - reduced + Trans-Dodec-2-enoyl-[acyl-carrier protein] → Dodecanoyl-ACP (n-C12:0ACP) + Nicotinamide adenine dinucleotide in the cytosol. Enoyl-[acyl-carrier-protein] reductase (NADH) (n-C12:0) (EC 2.3.1.-), encoded by EIY74677_1 or EIY81687_1.
- Dodecanoyl-ACP (n-C12:0ACP) + H+ + Malonyl-[acyl-carrier protein] → 3-Oxotetradecanoyl-[acyl-carrier protein] + Acyl carrier protein + CO2 in the cytosol. 3-oxoacyl-[acyl-carrier-protein] synthase (n-C14:0) (EC 2.3.1.86), encoded by EIY78159_1 or EIY79249_1.
- 3-Oxotetradecanoyl-[acyl-carrier protein] + H+ + Nicotinamide adenine dinucleotide phosphate - reduced ⇌ (R)-3-Hydroxytetradecanoyl-[acyl-carrier protein] + Nicotinamide adenine dinucleotide phosphate in the cytosol. 3-oxoacyl-[acyl-carrier-protein] reductase (n-C14:0) (EC 2.3.1.86), encoded by EIY72424_1 or EIY75921_1 or EIY81728_1.
- (R)-3-Hydroxytetradecanoyl-[acyl-carrier protein] → H2O + Trans-Tetradec-2-enoyl-[acyl-carrier protein] in the cytosol. 3-hydroxyacyl-[acyl-carrier-protein] dehydratase (n-C14:0) (EC 4.2.1.59), no gene assigned.
- H+ + Nicotinamide adenine dinucleotide - reduced + Trans-Tetradec-2-enoyl-[acyl-carrier protein] → Myristoyl-ACP (n-C14:0ACP) + Nicotinamide adenine dinucleotide in the cytosol. Enoyl-[acyl-carrier-protein] reductase (NADH) (n-C14:0) (EC 2.3.1.-), encoded by EIY74677_1 or EIY81687_1.
- H+ + Malonyl-[acyl-carrier protein] + Myristoyl-ACP (n-C14:0ACP) → 3-Oxohexadecanoyl-[acyl-carrier protein] + Acyl carrier protein + CO2 in the cytosol. 3-oxoacyl-[acyl-carrier-protein] synthase (n-C16:0) (EC 2.3.1.86), encoded by EIY78159_1 or EIY79249_1.
- 3-Oxohexadecanoyl-[acyl-carrier protein] + H+ + Nicotinamide adenine dinucleotide phosphate - reduced ⇌ R-3-hydroxypalmitoyl-[acyl-carrier protein] + Nicotinamide adenine dinucleotide phosphate in the cytosol. 3-oxoacyl-[acyl-carrier-protein] reductase (n-C16:0) (EC 2.3.1.86), encoded by EIY72424_1 or EIY75921_1 or EIY81728_1.
- R-3-hydroxypalmitoyl-[acyl-carrier protein] → H2O + Trans-Hexadec-2-enoyl-[acyl-carrier protein] in the cytosol. 3-hydroxyacyl-[acyl-carrier-protein] dehydratase (n-C16:0) (EC 4.2.1.59), no gene assigned.
- H+ + Nicotinamide adenine dinucleotide - reduced + Trans-Hexadec-2-enoyl-[acyl-carrier protein] → Nicotinamide adenine dinucleotide + Palmitoyl-ACP (n-C16:0ACP) in the cytosol. Enoyl-[acyl-carrier-protein] reductase (NADH) (n-C16:0) (EC 1.3.1.9), encoded by EIY74677_1 or EIY81687_1.
- H+ + Malonyl-[acyl-carrier protein] + Palmitoyl-ACP (n-C16:0ACP) → 3-Oxooctadecanoyl-[acyl-carrier protein] + Acyl carrier protein + CO2 in the cytosol. 3-oxoacyl-[acyl-carrier-protein] synthase (n-C18:0) (EC 2.3.1.41), encoded by EIY78159_1 or EIY79249_1.
- 3-Oxooctadecanoyl-[acyl-carrier protein] + H+ + Nicotinamide adenine dinucleotide phosphate - reduced ⇌ (R)-3-Hydroxyoctadecanoyl-[acyl-carrier protein] + Nicotinamide adenine dinucleotide phosphate in the cytosol. 3-oxoacyl-[acyl-carrier-protein] reductase (n-C18:0) (EC 1.1.1.100), encoded by EIY72424_1 or EIY75921_1 or EIY81728_1.
- (R)-3-Hydroxyoctadecanoyl-[acyl-carrier protein] → H2O + Trans-octadec-2-enoyl-[acyl-carrier protein] in the cytosol. 3-hydroxyacyl-[acyl-carrier-protein] dehydratase (n-C18:0) (EC 4.2.1.61), no gene assigned.
- H+ + Nicotinamide adenine dinucleotide - reduced + Trans-octadec-2-enoyl-[acyl-carrier protein] → Nicotinamide adenine dinucleotide + Octadecanoyl-ACP (n-C18:0ACP) in the cytosol. Enoyl-[acyl-carrier-protein] reductase (NADH) (n-C18:0) (EC 1.3.1.9), encoded by EIY74677_1 or EIY81687_1.
- H+ + Nicotinamide adenine dinucleotide phosphate - reduced + Trans-octadec-2-enoyl-[acyl-carrier protein] → Nicotinamide adenine dinucleotide phosphate + Octadecanoyl-ACP (n-C18:0ACP) in the cytosol. Enoyl-[acyl-carrier-protein] reductase (NADPH) (n-C18:0) (EC 1.3.1.10), encoded by EIY74677_1.
- Acyl carrier protein + ATP + Tetradecanoate (n-C14:0) → AMP + Myristoyl-ACP (n-C14:0ACP) + Diphosphate in the cytosol. Acyl-[acyl-carrier-protein] synthetase (n-C14:0) (EC 6.2.1.20), encoded by EIY70669_1.
- H2O + Myristoyl-ACP (n-C14:0ACP) → Acyl carrier protein + H+ + Tetradecanoate (n-C14:0) in the cytosol. Fatty-acyl-ACP hydrolase (EC 3.1.2.14), encoded by EIY72405_1.
- Acyl carrier protein + ATP + Tetradecenoate (n-C14:1) → AMP + Diphosphate + Cis-tetradec-7-enoyl-[acyl-carrier protein] (n-C14:1) in the cytosol. Acyl-[acyl-carrier-protein] synthetase  (n-C14:1) (EC 6.2.1.20), encoded by EIY70669_1.
- H+ + Malonyl-[acyl-carrier protein] + Cis-tetradec-7-enoyl-[acyl-carrier protein] (n-C14:1) → 3-oxo-cis-palm-9-eoyl-[acyl-carrier protein] + Acyl carrier protein + CO2 in the cytosol. 3-oxoacyl-[acyl-carrier-protein] synthase (n-C16:1) (EC 2.3.1.41), encoded by EIY78159_1 or EIY79249_1.
- 3-oxo-cis-palm-9-eoyl-[acyl-carrier protein] + H+ + Nicotinamide adenine dinucleotide phosphate - reduced → (R)-3-hydroxy-cis-palm-9-eoyl-[acyl-carrier protein] + Nicotinamide adenine dinucleotide phosphate in the cytosol. 3-oxoacyl-[acyl-carrier-protein] reductase (n-C16:1) (EC 1.1.1.100), encoded by EIY72424_1 or EIY75921_1 or EIY81728_1.
- (R)-3-hydroxy-cis-palm-9-eoyl-[acyl-carrier protein] → H2O + Trans-3-cis-9-palmitoleoyl-[acyl-carrier protein] in the cytosol. 3-hydroxyacyl-[acyl-carrier-protein] dehydratase (n-C16:1) (EC 4.2.1.61), no gene assigned.
- H+ + Nicotinamide adenine dinucleotide - reduced + Trans-3-cis-9-palmitoleoyl-[acyl-carrier protein] → Cis-hexadec-9-enoyl-[acyl-carrier protein] (n-C16:1) + Nicotinamide adenine dinucleotide in the cytosol. Enoyl-[acyl-carrier-protein] reductase (NADH) (n-C16:1) (EC 1.3.1.9), encoded by EIY74677_1 or EIY81687_1.
- H+ + Cis-hexadec-9-enoyl-[acyl-carrier protein] (n-C16:1) + Malonyl-[acyl-carrier protein] → 3-oxo-cis-vacc-11-enoyl-[acyl-carrier protein] + Acyl carrier protein + CO2 in the cytosol. 3-oxoacyl-[acyl-carrier-protein] synthase (n-C18:1) (EC 2.3.1.179), encoded by EIY78159_1 or EIY79249_1.
- 3-oxo-cis-vacc-11-enoyl-[acyl-carrier protein] + H+ + Nicotinamide adenine dinucleotide phosphate - reduced → (R)-3-hydroxy-cis-vacc-11-enoyl-[acyl-carrier protein] + Nicotinamide adenine dinucleotide phosphate in the cytosol. 3-oxoacyl-[acyl-carrier-protein] reductase (n-C18:1) (EC 1.1.1.100), encoded by EIY72424_1 or EIY75921_1 or EIY81728_1.
- (R)-3-hydroxy-cis-vacc-11-enoyl-[acyl-carrier protein] → H2O + Trans-3-cis-11-vacceoyl-[acyl-carrier protein] in the cytosol. 3-hydroxyacyl-[acyl-carrier-protein] dehydratase (n-C18:1) (EC 4.2.1.61), no gene assigned.
- H+ + Nicotinamide adenine dinucleotide - reduced + Trans-3-cis-11-vacceoyl-[acyl-carrier protein] → Nicotinamide adenine dinucleotide + Cis-octadec-11-enoyl-[acyl-carrier protein] (n-C18:1) in the cytosol. Enoyl-[acyl-carrier-protein] reductase (NADH) (n-C18:1) (EC 1.3.1.9), encoded by EIY74677_1 or EIY81687_1.
- H+ + Nicotinamide adenine dinucleotide phosphate - reduced + Trans-3-cis-11-vacceoyl-[acyl-carrier protein] → Nicotinamide adenine dinucleotide phosphate + Cis-octadec-11-enoyl-[acyl-carrier protein] (n-C18:1) in the cytosol. Enoyl-[acyl-carrier-protein] reductase (NADPH) (n-C18:1) (EC 1.3.1.10), encoded by EIY74677_1.
- Acyl carrier protein + ATP + Hexadecanoate (n-C16:0) → AMP + Palmitoyl-ACP (n-C16:0ACP) + Diphosphate in the cytosol. Acyl-[acyl-carrier-protein] synthetase  (n-C16:0) (EC 6.2.1.20), encoded by EIY70669_1.
- H2O + Palmitoyl-ACP (n-C16:0ACP) → Acyl carrier protein + H+ + Hexadecanoate (n-C16:0) in the cytosol. Fatty-acyl-ACP hydrolase (EC 3.1.2.14), encoded by EIY72405_1.
- Acyl carrier protein + ATP + Hexadecenoate (n-C16:1) → AMP + Cis-hexadec-9-enoyl-[acyl-carrier protein] (n-C16:1) + Diphosphate in the cytosol. Acyl-[acyl-carrier-protein] synthetase  (n-C16:1), encoded by EIY70669_1.
- H2O + Cis-hexadec-9-enoyl-[acyl-carrier protein] (n-C16:1) → Acyl carrier protein + H+ + Hexadecenoate (n-C16:1) in the cytosol. Fatty-acyl-ACP hydrolase (EC 3.1.2.14), encoded by EIY72405_1.
- Acyl carrier protein + ATP + Octadecenoate (n-C18:1) → AMP + Cis-octadec-11-enoyl-[acyl-carrier protein] (n-C18:1) + Diphosphate in the cytosol. Acyl-[acyl-carrier-protein] synthetase  (n-C18:1), encoded by EIY70669_1.
- Acyl carrier protein + ATP + Octadecanoate (n-C18:0) → AMP + Octadecanoyl-ACP (n-C18:0ACP) + Diphosphate in the cytosol. Acyl-[acyl-carrier-protein] synthetase  (n-C18:0) (EC 6.2.1.20), encoded by EIY70669_1.
- Acyl carrier protein + ATP + Dodecanoate (n-C12:0) → AMP + Dodecanoyl-ACP (n-C12:0ACP) + Diphosphate in the cytosol. Acyl-[acyl-carrier-protein] synthetase  (n-C12:0) (EC 6.2.1.), encoded by EIY70669_1.
- Dodecanoyl-ACP (n-C12:0ACP) + H2O → Acyl carrier protein + Dodecanoate (n-C12:0) + H+ in the cytosol. Fatty-acyl-ACP hydrolase (EC 3.1.2.21), encoded by EIY72405_1.
- Acyl carrier protein + ATP + Decanoate (n-C10:0) → AMP + Decanoyl-ACP (n-C10:0ACP) + Diphosphate in the cytosol. Acyl-[acyl-carrier-protein] synthetase  (n-C10:0) (EC 6.2.1.20), encoded by EIY70669_1.
- Decanoyl-ACP (n-C10:0ACP) + H2O → Acyl carrier protein + Decanoate (n-C10:0) + H+ in the cytosol. Fatty-acyl-ACP hydrolase (EC 3.1.2.21), encoded by EIY72405_1.
- Acyl carrier protein + ATP + Octanoate (n-C8:0) → AMP + Octanoyl-ACP (n-C8:0ACP) + Diphosphate in the cytosol. Acyl-[acyl-carrier-protein] synthetase  (n-C8:0) (EC 6.2.1.), encoded by EIY70669_1.
- H2O + Octanoyl-ACP (n-C8:0ACP) → Acyl carrier protein + H+ + Octanoate (n-C8:0) in the cytosol. Fatty-acyl-ACP hydrolase (EC 3.1.2.21), encoded by EIY72405_1.
- H+ + Nicotinamide adenine dinucleotide phosphate - reduced + Trans-3-cis-9-palmitoleoyl-[acyl-carrier protein] → Cis-hexadec-9-enoyl-[acyl-carrier protein] (n-C16:1) + Nicotinamide adenine dinucleotide phosphate in the cytosol. Enoyl-[acyl-carrier-protein] reductase (NADPH) (n-C16:1) (EC 1.3.1.10), encoded by EIY74677_1.
- H2O + Cis-tetradec-7-enoyl-[acyl-carrier protein] (n-C14:1) → Acyl carrier protein + H+ + Tetradecenoate (n-C14:1) in the cytosol. Fatty-acyl-ACP hydrolase (EC 3.1.2.14), encoded by EIY72405_1.
- H+ + Nicotinamide adenine dinucleotide phosphate - reduced + Trans-Hexadec-2-enoyl-[acyl-carrier protein] → Nicotinamide adenine dinucleotide phosphate + Palmitoyl-ACP (n-C16:0ACP) in the cytosol. Enoyl-[acyl-carrier-protein] reductase (NADPH) (n-C16:0) (EC 1.3.1.10), encoded by EIY74677_1.
- H+ + Nicotinamide adenine dinucleotide phosphate - reduced + Trans-Tetradec-2-enoyl-[acyl-carrier protein] → Myristoyl-ACP (n-C14:0ACP) + Nicotinamide adenine dinucleotide phosphate in the cytosol. Enoyl-[acyl-carrier-protein] reductase (NADPH) (n-C14:0) (EC 2.3.1.86), encoded by EIY74677_1.
- H+ + Nicotinamide adenine dinucleotide phosphate - reduced + Trans-Dodec-2-enoyl-[acyl-carrier protein] → Dodecanoyl-ACP (n-C12:0ACP) + Nicotinamide adenine dinucleotide phosphate in the cytosol. Enoyl-[acyl-carrier-protein] reductase (NADPH) (n-C12:0) (EC 2.3.1.86), encoded by EIY74677_1.
- H+ + Nicotinamide adenine dinucleotide phosphate - reduced + Trans-Dec-2-enoyl-[acyl-carrier protein] → Decanoyl-ACP (n-C10:0ACP) + Nicotinamide adenine dinucleotide phosphate in the cytosol. Enoyl-[acyl-carrier-protein] reductase (NADPH) (n-C10:0) (EC 2.3.1.86), encoded by EIY74677_1.
- Trans-Dec-2-enoyl-[acyl-carrier protein] ⇌ Cis-dec-3-enoyl-[acyl-carrier protein] (n-C10:1) in the cytosol. Trans-2-decenoyl-ACP isomerase, no gene assigned.
- Cis-dec-3-enoyl-[acyl-carrier protein] (n-C10:1) + H+ + Malonyl-[acyl-carrier protein] → 3-oxo-cis-dodec-5-enoyl-[acyl-carrier protein] + Acyl carrier protein + CO2 in the cytosol. 3-oxoacyl-[acyl-carrier-protein] synthase (n-C12:1) (EC 2.3.1.41), encoded by EIY78159_1 or EIY79249_1.
- 3-oxo-cis-dodec-5-enoyl-[acyl-carrier protein] + H+ + Nicotinamide adenine dinucleotide phosphate - reduced → (R)-3-hydroxy-cis-dodec-5-enoyl-[acyl-carrier protein] + Nicotinamide adenine dinucleotide phosphate in the cytosol. 3-oxoacyl-[acyl-carrier-protein] reductase (n-C12:1) (EC 1.1.1.100), encoded by EIY72424_1 or EIY75921_1 or EIY81728_1.
- (R)-3-hydroxy-cis-dodec-5-enoyl-[acyl-carrier protein] → H2O + Trans-3-cis-5-dodecenoyl-[acyl-carrier protein] in the cytosol. 3-hydroxyacyl-[acyl-carrier-protein] dehydratase (n-C12:1) (EC 4.2.1.61), no gene assigned.
- H+ + Nicotinamide adenine dinucleotide - reduced + Trans-3-cis-5-dodecenoyl-[acyl-carrier protein] → Cis-dodec-5-enoyl-[acyl-carrier protein] (n-C12:1) + Nicotinamide adenine dinucleotide in the cytosol. Enoyl-[acyl-carrier-protein] reductase (NADH) (n-C12:1) (EC 1.3.1.9), encoded by EIY74677_1 or EIY81687_1.
- Cis-dodec-5-enoyl-[acyl-carrier protein] (n-C12:1) + H+ + Malonyl-[acyl-carrier protein] → 3-oxo-cis-myristol-7-eoyl-[acyl-carrier protein] + Acyl carrier protein + CO2 in the cytosol. 3-oxoacyl-[acyl-carrier-protein] synthase (n-C14:1) (EC 2.3.1.41), encoded by EIY78159_1 or EIY79249_1.
- 3-oxo-cis-myristol-7-eoyl-[acyl-carrier protein] + H+ + Nicotinamide adenine dinucleotide phosphate - reduced → (R)-3-hydroxy-cis-myristol-7-eoyl-[acyl-carrier protein] + Nicotinamide adenine dinucleotide phosphate in the cytosol. 3-oxoacyl-[acyl-carrier-protein] reductase (n-C14:1) (EC 1.1.1.100), encoded by EIY72424_1 or EIY75921_1 or EIY81728_1.
- (R)-3-hydroxy-cis-myristol-7-eoyl-[acyl-carrier protein] → H2O + Trans-3-cis-7-myristoleoyl-[acyl-carrier protein] in the cytosol. 3-hydroxyacyl-[acyl-carrier-protein] dehydratase (n-C14:1) (EC 4.2.1.61), no gene assigned.
- H+ + Nicotinamide adenine dinucleotide - reduced + Trans-3-cis-7-myristoleoyl-[acyl-carrier protein] → Nicotinamide adenine dinucleotide + Cis-tetradec-7-enoyl-[acyl-carrier protein] (n-C14:1) in the cytosol. Enoyl-[acyl-carrier-protein] reductase (NADH) (n-C14:1) (EC 1.3.1.9), encoded by EIY74677_1 or EIY81687_1.
- H+ + Nicotinamide adenine dinucleotide phosphate - reduced + Trans-3-cis-7-myristoleoyl-[acyl-carrier protein] → Nicotinamide adenine dinucleotide phosphate + Cis-tetradec-7-enoyl-[acyl-carrier protein] (n-C14:1) in the cytosol. Enoyl-[acyl-carrier-protein] reductase (NADPH) (n-C14:1) (EC 1.3.1.10), encoded by EIY74677_1.
- H+ + Nicotinamide adenine dinucleotide phosphate - reduced + Trans-3-cis-5-dodecenoyl-[acyl-carrier protein] → Cis-dodec-5-enoyl-[acyl-carrier protein] (n-C12:1) + Nicotinamide adenine dinucleotide phosphate in the cytosol. Enoyl-[acyl-carrier-protein] reductase (NADPH) (n-C12:1) (EC 1.3.1.10), encoded by EIY74677_1.
- H+ + Nicotinamide adenine dinucleotide phosphate - reduced + Trans-Oct-2-enoyl-[acyl-carrier protein] → Nicotinamide adenine dinucleotide phosphate + Octanoyl-ACP (n-C8:0ACP) in the cytosol. Enoyl-[acyl-carrier-protein] reductase (NADPH) (n-C8:0) (EC 2.3.1.86), encoded by EIY74677_1.
- H+ + Nicotinamide adenine dinucleotide phosphate - reduced + Trans-Hex-2-enoyl-[acyl-carrier protein] → Hexanoyl-ACP (n-C6:0ACP) + Nicotinamide adenine dinucleotide phosphate in the cytosol. Enoyl-[acyl-carrier-protein] reductase (NADPH) (n-C6:0) (EC 2.3.1.86), encoded by EIY74677_1.
- But-2-enoyl-[acyl-carrier protein] + H+ + Nicotinamide adenine dinucleotide phosphate - reduced → Butyryl-ACP (n-C4:0ACP) + Nicotinamide adenine dinucleotide phosphate in the cytosol. Enoyl-[acyl-carrier-protein] reductase (NADPH) (n-C4:0) (EC 2.3.1.86), encoded by EIY74677_1.
- 2 D-Alanine + ATP ⇌ ADP + D-Alanyl-D-alanine + H+ + Phosphate in the cytosol. D-alanine-D-alanine ligase (reversible) (EC 6.3.2.4), encoded by EIY76228_1.
- D-Alanyl-D-alanine + ATP + UDP-N-acetylmuramoyl-L-alanyl-D-gamma-glutamyl-meso-2,6-diaminopimelate → ADP + H+ + Phosphate + UDP-N-acetylmuramoyl-L-alanyl-D-glutamyl-meso-2,6-diaminopimeloyl-D-alanyl-D-alanine in the cytosol. UDP-N-acetylmuramoyl-L-alanyl-D-glutamyl-meso-2,6-diaminopimeloyl-D-alanyl-D-alanine synthetase (EC 6.3.2.10), encoded by EIY76205_1.
- Undecaprenyl phosphate + UDP-N-acetylmuramoyl-L-alanyl-D-glutamyl-meso-2,6-diaminopimeloyl-D-alanyl-D-alanine → Undecaprenyl-diphospho-N-acetylmuramoyl-L-alanyl-D-glutamyl-meso-2,6-diaminopimeloyl-D-alanyl-D-alanine + UMP in the cytosol. Phospho-N-acetylmuramoyl-pentapeptide-transferase (meso-2,6-diaminopimelate) (EC 2.7.8.13), encoded by EIY76794_1.
- UDP-N-acetyl-D-glucosamine + Undecaprenyl-diphospho-N-acetylmuramoyl-L-alanyl-D-glutamyl-meso-2,6-diaminopimeloyl-D-alanyl-D-alanine → H+ + Undecaprenyl-diphospho-N-acetylmuramoyl-(N-acetylglucosamine)-L-ala-D-glu-meso-2,6-diaminopimeloyl-D-ala-D-ala + UDP in the cytosol. UDP-N-acetylglucosamine-N-acetylmuramyl-(pentapeptide)pyrophosphoryl-undecaprenol N-acetylglucosamine transferase (EC 2.4.1.227), encoded by EIY76791_1.
- ATP [cytosol] + Coenzyme A [cytosol] + Decanoate (n-C10:0) [periplasm] + H+ [periplasm] → AMP [cytosol] + Decanoyl-CoA (n-C10:0CoA) [cytosol] + H+ [cytosol] + Diphosphate [cytosol]. Fatty-acid-CoA ligase (decanoate transport via vectoral Co-A coupling), encoded by EIY70669_1 or EIY77444_1.
- ATP [cytosol] + Coenzyme A [cytosol] + Dodecanoate (n-C12:0) [periplasm] + H+ [periplasm] → AMP [cytosol] + Dodecanoyl-CoA (n-C12:0CoA) [cytosol] + H+ [cytosol] + Diphosphate [cytosol]. Fatty-acid-CoA ligase (dodecanoate transport via vectoral Co-A coupling), encoded by EIY70669_1 or EIY77444_1.
- Dodecanoyl-CoA (n-C12:0CoA) + H2O → Coenzyme A + Dodecanoate (n-C12:0) + H+ in the cytosol. Fatty-acid-CoA thioesterase (dodecanoate) (EC 3.1.2.2), no gene assigned.
- ATP [cytosol] + Coenzyme A [cytosol] + H+ [periplasm] + Tetradecanoate (n-C14:0) [periplasm] → AMP [cytosol] + H+ [cytosol] + Diphosphate [cytosol] + Tetradecanoyl-CoA (n-C14:0CoA) [cytosol]. Fatty-acid-CoA ligase (tetradecanoate transport via vectoral Co-A coupling), encoded by EIY70669_1 or EIY77444_1.
- H2O + Tetradecanoyl-CoA (n-C14:0CoA) → Coenzyme A + H+ + Tetradecanoate (n-C14:0) in the cytosol. Fatty-acid-CoA thioesterase (tetradecanoate) (EC 3.1.2.2), no gene assigned.
- ATP [cytosol] + Coenzyme A [cytosol] + H+ [periplasm] + Tetradecenoate (n-C14:1) [periplasm] → AMP [cytosol] + H+ [cytosol] + Diphosphate [cytosol] + Tetradecenoyl-CoA (n-C14:1CoA) [cytosol]. Fatty-acid-CoA ligase (tetradecenoate transport via vectoral Co-A coupling), encoded by EIY70669_1 or EIY77444_1.
- ATP [cytosol] + Coenzyme A [cytosol] + H+ [periplasm] + Hexadecanoate (n-C16:0) [periplasm] → AMP [cytosol] + H+ [cytosol] + Palmitoyl-CoA (n-C16:0CoA) [cytosol] + Diphosphate [cytosol]. Fatty-acid-CoA ligase (hexadecanoate transport via vectoral Co-A coupling), encoded by EIY70669_1 or EIY77444_1.
- ATP [cytosol] + Coenzyme A [cytosol] + H+ [periplasm] + Hexadecenoate (n-C16:1) [periplasm] → AMP [cytosol] + H+ [cytosol] + Hexadecenoyl-CoA (n-C16:1CoA) [cytosol] + Diphosphate [cytosol]. Fatty-acid-CoA ligase (hexadecenoate transport via vectoral Co-A coupling), encoded by EIY70669_1 or EIY77444_1.
- H2O + Hexadecenoyl-CoA (n-C16:1CoA) → Coenzyme A + H+ + Hexadecenoate (n-C16:1) in the cytosol. Fatty-acid-CoA thioesterase (hexadecenoate), no gene assigned.
- ATP [cytosol] + Coenzyme A [cytosol] + H+ [periplasm] + Octadecanoate (n-C18:0) [periplasm] → AMP [cytosol] + H+ [cytosol] + Diphosphate [cytosol] + Stearoyl-CoA (n-C18:0CoA) [cytosol]. Fatty-acid-CoA ligase (octadecanoate transport via vectoral Co-A coupling), encoded by EIY70669_1 or EIY77444_1.
- ATP [cytosol] + Coenzyme A [cytosol] + H+ [periplasm] + Octadecenoate (n-C18:1) [periplasm] → AMP [cytosol] + H+ [cytosol] + Octadecenoyl-CoA (n-C18:1CoA) [cytosol] + Diphosphate [cytosol]. Fatty-acid-CoA ligase (octadecenoate transport via vectoral Co-A coupling), encoded by EIY70669_1 or EIY77444_1.
- H2O + Octadecenoyl-CoA (n-C18:1CoA) → Coenzyme A + H+ + Octadecenoate (n-C18:1) in the cytosol. Fatty-acid-CoA thioesterase (octadecenoate), no gene assigned.
- ATP [cytosol] + Coenzyme A [cytosol] + H+ [periplasm] + Hexanoate (n-C6:0) [periplasm] → AMP [cytosol] + H+ [cytosol] + Hexanoyl-CoA (n-C6:0CoA) [cytosol] + Diphosphate [cytosol]. Fatty-acid-CoA ligase (hexanoate transport via vectoral Co-A coupling), encoded by EIY70669_1 or EIY77444_1.
- H2O + Hexanoyl-CoA (n-C6:0CoA) → Coenzyme A + H+ + Hexanoate (n-C6:0) in the cytosol. Fatty-acid-CoA thioesterase (hexanoate), no gene assigned.
- ATP [cytosol] + Coenzyme A [cytosol] + H+ [periplasm] + Octanoate (n-C8:0) [periplasm] → AMP [cytosol] + H+ [cytosol] + Octanoyl-CoA (n-C8:0CoA) [cytosol] + Diphosphate [cytosol]. Fatty-acid-CoA ligase (octanoate transport via vectoral Co-A coupling), encoded by EIY70669_1 or EIY77444_1.
- H2O + Octanoyl-CoA (n-C8:0CoA) → Coenzyme A + H+ + Octanoate (n-C8:0) in the cytosol. Fatty-acid-CoA thioesterase (octanoate), no gene assigned.
- CTP + D-Glucose 1-phosphate + H+ ⇌ Diphosphate + CDP-glucose in the cytosol. Alpha-D-glucose cytidylyltransferase (EC 2.7.7.33), no gene assigned.
- CDP-glucose → H2O + CDP-4-dehydro-6-deoxy-D-glucose in the cytosol. CDP glucose 4 6 dehydratase (EC 4.2.1.45), no gene assigned.
- H+ + Nicotinamide adenine dinucleotide - reduced + CDP-4-dehydro-6-deoxy-D-glucose → H2O + Nicotinamide adenine dinucleotide + CDP-4-dehydro-3-6-dideoxy-D-glucose in the cytosol. CDP 4 dehydro 6 deoxyglucose reductase, no gene assigned.
- H+ + Nicotinamide adenine dinucleotide - reduced + CDP-4-dehydro-3-6-dideoxy-D-glucose → Nicotinamide adenine dinucleotide + CDP-abequose in the cytosol. CDP abequose synthase, no gene assigned.
- DTTP + D-Glucose 1-phosphate + H+ → DTDPglucose + Diphosphate in the cytosol. Glucose-1-phosphate thymidylyltransferase (EC 2.7.7.24), encoded by EIY74150_1 or EIY80564_1.
- DTDPglucose → DTDP-4-dehydro-6-deoxy-D-glucose + H2O in the cytosol. DTDPglucose 4,6-dehydratase (EC 4.2.1.46), encoded by EIY72060_1 or EIY72988_1 or EIY74153_1 or EIY80563_1 or EIY81746_1.
- DTDP-4-dehydro-6-deoxy-D-glucose → DTDP-4-dehydro-6-deoxy-L-mannose in the cytosol. DTDP-4-dehydrorhamnose 3,5-epimerase (EC 5.1.3.13), encoded by EIY71391_1 or EIY74151_1.
- DTDP-4-dehydro-6-deoxy-L-mannose + H+ + Nicotinamide adenine dinucleotide phosphate - reduced → DTDP-L-rhamnose + Nicotinamide adenine dinucleotide phosphate in the cytosol. DTDP-4-dehydrorhamnose reductase (EC 1.1.1.133), encoded by EIY73727_1 or EIY74152_1.
- D-Glucose 1-phosphate + H+ + UTP → Diphosphate + UDPglucose in the cytosol. UTP-glucose-1-phosphate uridylyltransferase (irreversible) (EC 2.7.7.9), no gene assigned.
- H2O + 2 Nicotinamide adenine dinucleotide + UDPglucose → 3 H+ + 2 Nicotinamide adenine dinucleotide - reduced + UDP-D-glucuronate in the cytosol. UDPglucose 6-dehydrogenase (EC 1.1.1.22), encoded by EIY70698_1 or EIY71392_1.
- D-Fructose 6-phosphate + L-Glutamine → D-Glucosamine 6-phosphate + L-Glutamate in the cytosol. Glutamine-fructose-6-phosphate transaminase (EC 2.6.1.16), encoded by EIY70692_1.
- D-Glucosamine 1-phosphate ⇌ D-Glucosamine 6-phosphate in the cytosol. Phosphoglucosamine mutase (EC 5.4.2.10), no gene assigned.
- D-Glutamate ⇌ L-Glutamate in the cytosol. Glutamate racemase (EC 5.1.1.3), encoded by EIY76236_1.
- GDP + H+ + D-Mannose 1-phosphate → GDP-D-mannose + Phosphate in the cytosol. Mannose-1-phosphate guanylyltransferase (GDP) (EC 2.7.7.22), encoded by EIY72112_1 or EIY79009_1.
- GDP-D-mannose + H2O → GDP + H+ + D-Mannose in the cytosol. GDP-mannose mannosyl hydrolase, no gene assigned.
- H2O + 1D-myo-Inositol 1-phosphate → Myo-Inositol + Phosphate in the cytosol. Myo-inositol 1-phosphatase (EC 3.1.3.25), encoded by EIY76723_1.
- Acetyl-CoA + Undecaprenyl diphosphate galactose-rhamnose-mannose-abequose → Coenzyme A + Undecaprenyl diphosphate galactose-rhamnose-mannose-abequose-acetyl in the cytosol. O-antigen Acetyl-Transferase, no gene assigned.
- H2O + Undecaprenyl diphosphate → H+ + Phosphate + Undecaprenyl phosphate in the cytosol. Undecaprenyl-diphosphatase, encoded by EIY73775_1 or EIY78093_1.
- Undecaprenyl phosphate + Uridine 5''-diphospho-{beta}-4-deoxy-4-amino-L-arabinose → Undecaprenyl phosphate-4-amino-4-deoxy-L-arabinose + UDP in the cytosol. Undecaprenyl phosphate 4-amino-4-deoxy L-arabinose synthase, encoded by EIY73861_1.
- H2O + Undecaprenyl diphosphate → H+ + Phosphate + Undecaprenyl phosphate in the extracellular space. Undecaprenyl-diphosphatase (periplasm), encoded by EIY78093_1.
- Acetyl-CoA + D-Glucosamine 1-phosphate → N-Acetyl-D-glucosamine 1-phosphate + Coenzyme A + H+ in the cytosol. Glucosamine-1-phosphate N-acetyltransferase (EC 2.3.1.157), no gene assigned.
- N-Acetyl-D-glucosamine 1-phosphate + H+ + UTP → Diphosphate + UDP-N-acetyl-D-glucosamine in the cytosol. UDP-N-acetylglucosamine diphosphorylase (EC 2.7.7.23), encoded by EIY78150_1.
- Phosphoenolpyruvate + UDP-N-acetyl-D-glucosamine → Phosphate + UDP-N-acetyl-3-O-(1-carboxyvinyl)-D-glucosamine in the cytosol. UDP-N-acetylglucosamine 1-carboxyvinyltransferase (EC 2.5.1.7), encoded by EIY81342_1.
- H+ + Nicotinamide adenine dinucleotide phosphate - reduced + UDP-N-acetyl-3-O-(1-carboxyvinyl)-D-glucosamine → Nicotinamide adenine dinucleotide phosphate + UDP-N-acetylmuramate in the cytosol. UDP-N-acetylenolpyruvoylglucosamine reductase (EC 1.3.1.98), encoded by EIY81759_1.
- L-Alanine + ATP + UDP-N-acetylmuramate → ADP + H+ + Phosphate + UDP-N-acetylmuramoyl-L-alanine in the cytosol. UDP-N-acetylmuramoyl-L-alanine synthetase (EC 6.3.2.8), encoded by EIY76790_1.
- ATP + D-Glutamate + UDP-N-acetylmuramoyl-L-alanine → ADP + H+ + Phosphate + UDP-N-acetylmuramoyl-L-alanyl-D-glutamate in the cytosol. UDP-N-acetylmuramoyl-L-alanyl-D-glutamate synthetase (EC 6.3.2.9), encoded by EIY76793_1.
- Meso-2,6-Diaminoheptanedioate + ATP + UDP-N-acetylmuramoyl-L-alanyl-D-glutamate → ADP + H+ + Phosphate + UDP-N-acetylmuramoyl-L-alanyl-D-gamma-glutamyl-meso-2,6-diaminopimelate in the cytosol. UDP-N-acetylmuramoyl-L-alanyl-D-glutamyl-meso-2,6-diaminopimelate synthetase (EC 6.3.2.13), encoded by EIY76795_1.